Lactobacillus crispatus strain UMNLC14 (Tjmoutinho/Lactobacillus): Sphingolipid metabolism
Organism: Lactobacillus crispatus
4 reactions and 5 genes.
The model file names no subsystems; reactions are grouped by the subsystem or pathway that their identifiers have in BiGG, VMH, KEGG or MetaCyc, so a group may be only a fragment of its pathway.

1. beta-D-Galactosyl-1,4-beta-D-glucosylceramide galactohydrolase, EC 3.2.1.23
   H2O + LacCer ⇌ Galactose + Glucocerebroside  (cytosol)
   Genes: 47770__SBML_DOTOSBML_DOT__peg_._1593 or 47770__SBML_DOTOSBML_DOT__peg_._903

2. beta-D-Galactosyl-1,4-beta-D-glucosylceramide galactohydrolase, EC 3.2.1.23
   H2O + LacCer ⇌ beta D-Galactose + Glucocerebroside  (cytosol)
   Genes: 47770__SBML_DOTOSBML_DOT__peg_._1593 or 47770__SBML_DOTOSBML_DOT__peg_._903

3. Sphingomyelin cholinephosphohydrolase, EC 3.1.4.12
   H2O + Sphingomyelin ⇌ H+ + Ceramide + Phosphocholine  (cytosol)
   Genes: 47770__SBML_DOTOSBML_DOT__peg_._1790

4. Acylneuraminyl hydrolase, EC 3.2.1.18
   Neu5Ac + Cerebroside ⇌ H2O + GM4  (cytosol)
   Genes: 47770__SBML_DOTOSBML_DOT__peg_._1251 or 47770__SBML_DOTOSBML_DOT__peg_._1262